00250 - Alanine, aspartate and glutamate metabolism in an organism or community that the file does not name
Subsystem of Geobacillus thermoglucosidasius genome-scale model (biosustain/p-thermo), a genome-scale metabolic model of an organism or community that the file does not name. It holds 21 reactions and 31 genes.

1. L-alanine:NAD+ oxidoreductase (deaminating), EC 1.4.1.1
   H2O + NAD+ + L-Alanine → Ammonium + Pyruvate + NADH + H+  (cytosol)
   Genes: RTMO02817 or RTMO03185

2. (S)-1-pyrroline-5-carboxylate:NAD+ oxidoreductase, EC 1.5.1.12, 1.2.1.88
   2 H2O + NAD+ + (S)-1-Pyrroline-5-carboxylate → L-Glutamate + NADH + H+  (cytosol)
   Genes: RTMO00400

3. L-glutamate:NAD+ oxidoreductase (deaminating), EC 1.4.1.2, 1.4.1.3
   H2O + L-Glutamate + NAD+ → Ammonium + 2-Oxoglutarate + NADH + H+  (cytosol)
   Genes: RTMO00422 or RTMO02528

4. L-Glutamate:NADP+ oxidoreductase (transaminating), EC 1.4.1.13
   2-Oxoglutarate + NADPH + L-Glutamine + H+ → 2 L-Glutamate + NADP+  (cytosol)
   Genes: RTMO00694 or RTMO01425 or RTMO01424

5. L-Glutamate:ammonia ligase (ADP-forming), EC 6.3.1.2
   Ammonium + ATP + L-Glutamate → L-Glutamine + H+ + ADP + Orthophosphate  (cytosol)
   Genes: RTMO04469

6. HCO3-:L-glutamine amido-ligase (ADP-forming, carbamate-phosphorylating), EC 6.3.5.5
   H2O + 2 ATP + HCO3- + L-Glutamine → Carbamoyl phosphate + L-Glutamate + H+ + 2 ADP + Orthophosphate  (cytosol)
   Genes: RTMO04125 or RTMO03815 or RTMO03813 or RTMO04126

7. carbamoyl-phosphate:L-aspartate carbamoyltransferase, EC 2.1.3.2
   Carbamoyl phosphate + L-Aspartate → N-Carbamoyl-L-aspartate + 2 H+ + Orthophosphate  (cytosol)
   Genes: RTMO04123

8. L-Aspartate:2-oxoglutarate aminotransferase, EC 2.6.1.1
   2-Oxoglutarate + L-Aspartate ⇌ L-Glutamate + Oxaloacetate  (cytosol)
   Genes: RTMO03310 or RTMO04309

9. L-aspartate:L-glutamine amido-ligase (AMP-forming), EC 6.3.5.4
   H2O + ATP + L-Aspartate + L-Glutamine → Pyrophosphate + L-Asparagine + AMP + L-Glutamate + H+  (cytosol)
   Genes: RTMO05051 or RTMO02982

10. L-Asparagine amidohydrolase, EC 3.5.1.38, 3.5.5.4, 3.5.1.1
   H2O + L-Asparagine → Ammonium + L-Aspartate  (cytosol)
   Genes: RTMO04284

11. L-Aspartic acid:oxygen oxidoreductase (deaminating), EC 1.4.3.2, 1.4.3.16
   H2O + L-Aspartate + Oxygen → Ammonium + H2O2 + Oxaloacetate  (cytosol)
   Genes: RTMO03769

12. L-aspartate:ammonia ligase (AMP-forming), EC 6.3.1.1, 6.3.5.4
   Ammonium + ATP + L-Aspartate → Pyrophosphate + L-Asparagine + AMP + H+  (cytosol)
   Genes: RTMO02982 or RTMO05051

13. IMP:L-aspartate ligase (GDP-forming), EC 6.3.4.4
   IMP + GTP + L-Aspartate → GDP + 2 H+ + N6-(1,2-Dicarboxyethyl)-AMP + Orthophosphate  (cytosol)
   Genes: RTMO02869

14. N6-(1,2-dicarboxyethyl)AMP AMP-lyase (fumarate-forming), EC 4.3.2.2
   N6-(1,2-Dicarboxyethyl)-AMP ⇌ Fumarate + AMP + H+  (cytosol)
   Genes: RTMO00380

15. 2-(Nomega-L-arginino)succinate arginine-lyase (fumarate-forming), EC 4.3.2.1
   N-(L-Arginino)succinate ⇌ Fumarate + L-Arginine  (cytosol)
   Genes: RTMO02415

16. L-Citrulline:L-aspartate ligase (AMP-forming), EC 6.3.4.5
   ATP + L-Citrulline + L-Aspartate → Pyrophosphate + AMP + H+ + N-(L-Arginino)succinate  (cytosol)
   Genes: RTMO02414

17. L-glutamine:D-fructose-6-phosphate aminotransferase (hexose isomerizing), EC 2.6.1.16
   L-Glutamine + D-Fructose 6-phosphate → L-Glutamate + D-Glucosamine  (cytosol)
   Genes: RTMO03239

18. 5-phosphoribosylamine:diphosphate phospho-alpha-D-ribosyltransferase (glutamate-amidating), EC 2.4.2.14
   H2O + 5-Phospho-alpha-D-ribose 1-diphosphate + L-Glutamine → Pyrophosphate + L-Glutamate + H+ + 5-Phosphoribosylamine  (cytosol)
   Genes: RTMO00385

19. 4-aminobutanoate:2-oxoglutarate aminotransferase, EC 2.6.1.19
   2-Oxoglutarate + 4-Aminobutanoate → Succinate semialdehyde + L-Glutamate  (cytosol)
   Genes: RTMO01695 or RTMO01698

20. succinate-semialdehyde:NAD+ oxidoreductase, EC 1.2.1.16, 1.2.1.24
   H2O + Succinate semialdehyde + NAD+ → Succinate + NADH + 2 H+  (cytosol)
   Genes: RTMO01756 or RTMO01696 or RTMO00273

21. succinate-semialdehyde:NADP+ oxidoreductase, EC 1.2.1.16, 1.2.1.79
   H2O + Succinate semialdehyde + NADP+ → Succinate + NADPH + 2 H+  (cytosol)
   Genes: RTMO01756 or RTMO01696 or RTMO00273

Genes: RTMO00694, RTMO01425, RTMO01424, RTMO00422, RTMO02528, RTMO04469, RTMO03310, RTMO04309, RTMO03769, RTMO02817, RTMO03185, RTMO02982, RTMO05051, RTMO04284, RTMO04125, RTMO03815, RTMO03813, RTMO04126, RTMO00400, RTMO01756, RTMO01696, RTMO00273, RTMO03239, RTMO00385, RTMO00380, RTMO02415, RTMO02869, RTMO04123, RTMO01695, RTMO01698, RTMO02414